Organism: Caenorhabditis elegans
Category: Metabolite Pathway / Metabolic

Summary:
A triglyceride (TG, triacylglycerol, TAG, or triacylglyceride) is an ester derived from glycerol and three fatty acids. Triglycerides are the main constituents of body fat in humans and other animals, as well as vegetable fat (Wikipedia). De novo biosynthesis of triglycerides is also known as the phosphatidic acid pathway. All membrane-localized enzymes are coloured dark green in the image. First, dihydroxyacetone phosphate (or glycerone phosphate) from glycolysis is used by the cytoplasmic enzyme glycerol-3-phosphate dehydrogenase [NAD(+)] to synthesize sn-glycerol 3-phosphate. Second, the mitochondrial outer membrane enzyme glycerol-3-phosphate acyltransferase esterifies an acyl-group to the sn-1 position of sn-glycerol 3-phosphate to form 1-acyl-sn-glycerol 3-phosphate (lysophosphatidic acid or LPA). The next three steps are localized to the endoplasmic reticulum membrane. The enzyme 1-acyl-sn-glycerol-3-phosphate acyltransferase converts LPA into phosphatidic acid (1,2-diacyl-sn-glycerol 3-phosphate) by esterifying an acyl-group to the sn-2 position of the glycerol backbone. Next, phosphatidate phosphatase catalyzes the conversion of phosphatidic acid into diacylglycerol. Last, the enzyme diacylglycerol O-acyltransferase synthesizes triacylglycerol from diacylglycerol and a fatty acyl-CoA.

Proteins:
Probable glycerol-3-phosphate dehydrogenase 2 (gpdh-2, P34517); O-acyltransferase (mboa-2, Q9NCE1); LiPIN (Mammalian lipodystrophy associated) homolog (lpin-1, Q9XXT5); Putative 1-acyl-sn-glycerol-3-phosphate acyltransferase acl-1 (acl-1, Q93841); Probable glycerol-3-phosphate acyltransferase, mitochondrial (acl-6, Q22949)

Metabolites:
Coenzyme A; DG(14:0/i-15:0/0:0); Dihydroxyacetone phosphate; Glycerol 3-phosphate; Hydrogen Ion; Isopentadecanoyl-CoA; LPA(14:0/0:0); NAD; NADH; PA(14:0/i-15:0); Phosphate; Stearoyl-CoA; TG(14:0/i-15:0/18:0); Tetradecanoyl-CoA; Water

Reactions:
1. NADH + Dihydroxyacetone phosphate + Hydrogen Ion => NAD + Glycerol 3-phosphate; catalysed by Glycerol-3-phosphate dehydrogenase [NAD(+)], cytoplasmic (gpdh-2)
2. Tetradecanoyl-CoA + Glycerol 3-phosphate => Coenzyme A + LPA(14:0/0:0); catalysed by Probable glycerol-3-phosphate acyltransferase, mitochondrial (acl-6)
3. Transport: LPA(14:0/0:0) [Mitochondrial Outer Membrane] => LPA(14:0/0:0) [Endoplasmic Reticulum Membrane]
4. Isopentadecanoyl-CoA + LPA(14:0/0:0) => Coenzyme A + PA(14:0/i-15:0); catalysed by Putative 1-acyl-sn-glycerol-3-phosphate acyltransferase acl-1 (acl-1)
5. Water + PA(14:0/i-15:0) => DG(14:0/i-15:0/0:0) + Phosphate; catalysed by LiPIN (Mammalian lipodystrophy associated) homolog (lpin-1)
6. DG(14:0/i-15:0/0:0) + Stearoyl-CoA => Coenzyme A + TG(14:0/i-15:0/18:0); catalysed by O-acyltransferase (mboa-2)

Linked pathways:
Glycolysis via Dihydroxyacetone phosphate

References:
PMID 8944226, PMID 28978773, PMID 26121959, PMID 7906398, PMID 9851916, PMID 11171173

Pathway: De Novo Triacylglycerol Biosynthesis TG(14:0/i-15:0/18:0) (SMP0085456, PW086475)